Cardiolipin Biosynthesis CL(12:0/i-13:0/i-13:0/14:0) (SMP0267742)

Organism: Mus musculus
Category: Metabolite Pathway / Metabolic

Summary:
Cardiolipin (CL) is an important component of the inner mitochondrial membrane where it constitutes about 20% of the total lipid composition. It is essential for the optimal function of numerous enzymes that are involved in mitochondrial energy metabolism (Wikipedia). Cardiolipin biosynthesis occurs mainly in the mitochondria, but there also exists an alternative synthesis route for CDP-diacylglycerol that takes place in the endoplasmic reticulum. This second route may supplement this pathway. All membrane-localized enzymes are coloured dark green in the image. First, dihydroxyacetone phosphate (or glycerone phosphate) from glycolysis is used by the cytosolic enzyme glycerol-3-phosphate dehydrogenase [NAD(+)] to synthesize sn-glycerol 3-phosphate. Second, the mitochondrial outer membrane enzyme glycerol-3-phosphate acyltransferase esterifies an acyl-group to the sn-1 position of sn-glycerol 3-phosphate to form 1-acyl-sn-glycerol 3-phosphate (lysophosphatidic acid or LPA). Third, the enzyme 1-acyl-sn-glycerol-3-phosphate acyltransferase converts LPA into phosphatidic acid (PA or 1,2-diacyl-sn-glycerol 3-phosphate) by esterifying an acyl-group to the sn-2 position of the glycerol backbone. PA is then transferred to the inner mitochondrial membrane to continue cardiolipin synthesis. Fourth, magnesium-dependent phosphatidate cytidylyltransferase catalyzes the conversion of PA into CDP-diacylglycerol. Fifth, CDP-diacylglycerol--glycerol-3-phosphate 3-phosphatidyltransferase synthesizes phosphatidylglycerophosphate (PGP). Sixth, phosphatidylglycerophosphatase and protein-tyrosine phosphatase dephosphorylates PGP to form phosphatidylglycerol (PG). Last, cardiolipin synthase catalyzes the synthesis of cardiolipin by transferring a phosphatidyl group from a second CDP-diacylglycerol to PG. It requires a divalent metal cation cofactor.

Proteins:
Glycerol-3-phosphate dehydrogenase [NAD(+)], cytoplasmic (Gpd1, P13707); Glycerol-3-phosphate dehydrogenase [NAD(+)], cytoplasmic (Gpd1, Q5DTS5); 1-Acyl-sn-glycerol-3-phosphate acyltransferase epsilon (Agpat5, Q9D1E8); 1-acyl-sn-glycerol-3-phosphate acyltransferase epsilon (Agpat5, Q8CGN6); Phosphatidate cytidylyltransferase 2 (Cds2, Q99L43); Phosphatidate cytidylyltransferase 2 (Cds2, Q6NSU1); CDP-diacylglycerol--glycerol-3-phosphate 3-phosphatidyltransferase, mitochondrial (Pgs1, Q8BHF7); CDP-diacylglycerol--glycerol-3-phosphate 3-phosphatidyltransferase, mitochondrial (Pgs1, Q8R4R7); Phosphatidylglycerophosphatase and protein-tyrosine phosphatase 1 (Ptpmt1, Q66GT5); Phosphatidylglycerophosphatase and protein-tyrosine phosphatase 1 (Ptpmt1, Q9D622); Glycerol-3-phosphate acyltransferase; Cardiolipin synthase

Genes in the diagram:
Gpam, Crls1

Metabolites:
Coenzyme A; Cytidine monophosphate; Cytidine triphosphate; Dihydroxyacetone phosphate; Glycerol 3-phosphate; Hydrogen Ion; Isotridecanoyl-CoA; Lauroyl-CoA; LysoPA(12:0/0:0); NAD; NADH; PG(16:0/16:0); Phosphate; Pyrophosphate; Water

Reactions among these elements:
1. Dihydroxyacetone phosphate + NADH => Glycerol 3-phosphate + NAD; catalyst: Glycerol-3-phosphate dehydrogenase [NAD(+)], cytoplasmic (Gpd1)
2. Lauroyl-CoA + Glycerol 3-phosphate => Coenzyme A + LysoPA(12:0/0:0); catalyst: Glycerol-3-phosphate acyltransferase (Gpam), glycerol-3-phosphate acyltransferase

References:
PMID 3027100, PMID 3755721, PMID 3015943, PMID 1721057, PMID 16682971, PMID 16141072